De Novo Triacylglycerol Biosynthesis TG(14:0/24:0/22:5(7Z,10Z,13Z,16Z,19Z)) (PW152799)

Organism: Bos taurus
Category: Metabolic
Propagated by homology from PW017256

Description:
A triglyceride (TG, triacylglycerol, TAG, or triacylglyceride) is an ester derived from glycerol and three fatty acids. Triglycerides are the main constituents of body fat in humans and other animals, as well as vegetable fat. They are also present in the blood to enable the bidirectional transference of adipose fat and blood glucose from the liver, and are a major component of human skin oils. (Wikipedia) De novo biosynthesis of triglycerides is also known as the phosphatidic acid pathway, and it is mainly associated with the liver and adipose tissue. All membrane-localized enzymes are coloured dark green in the image. First, dihydroxyacetone phosphate (or glycerone phosphate) from glycolysis is used by the cytosolic enzyme glycerol-3-phosphate dehydrogenase [NAD(+)] to synthesize sn-glycerol 3-phosphate. Second, the mitochondrial outer membrane enzyme glycerol-3-phosphate acyltransferase esterifies an acyl-group to the sn-1 position of sn-glycerol 3-phosphate to form 1-acyl-sn-glycerol 3-phosphate (lysophosphatidic acid or LPA). The next three steps are localized to the endoplasmic reticulum membrane. The enzyme 1-acyl-sn-glycerol-3-phosphate acyltransferase converts LPA into phosphatidic acid (1,2-diacyl-sn-glycerol 3-phosphate) by esterifying an acyl-group to the sn-2 position of the glycerol backbone. Next, magnesium-dependent phosphatidate phosphatase catalyzes the conversion of phosphatidic acid into diacylglycerol. Last, the enzyme diacylglycerol O-acyltransferase synthesizes triacylglycerol from diacylglycerol and a fatty acyl-CoA.

Proteins:
Glycerol-3-phosphate dehydrogenase [NAD(+)], cytoplasmic (GPD1, Q5EA88)

Metabolites:
Clupanodonoyl-CoA; Coenzyme A; DG(14:0/24:0/0:0); Dihydroxyacetone phosphate; Glycerol 3-phosphate; Hydrogen Ion; LysoPA(14:0/0:0); NAD; NADH; PA(14:0/24:0); Phosphate; Tetracosanoyl-CoA  ; Tetradecanoyl-CoA ; TG(14:0/24:0/22:5(7Z,10Z,13Z,16Z,19Z)); Water

Reactions among these elements:
1. Dihydroxyacetone phosphate + NADH => Glycerol 3-phosphate + NAD; catalysed by Glycerol-3-phosphate dehydrogenase [NAD(+)], cytoplasmic (GPD1)
2. Tetradecanoyl-CoA  + Glycerol 3-phosphate => Coenzyme A + LysoPA(14:0/0:0); catalysed by Glycerol-3-phosphate acyltransferase (GNPAT), glycerol-3-phosphate acyltransferase
3. LysoPA(14:0/0:0) + Tetracosanoyl-CoA   => Coenzyme A + PA(14:0/24:0); catalysed by 1-Acyl-sn-glycerol-3-phosphate acyltransferase (AGPAT1)
4. PA(14:0/24:0) + Water => DG(14:0/24:0/0:0) + Phosphate; catalysed by Phosphatidate phosphatase
5. DG(14:0/24:0/0:0) + Clupanodonoyl-CoA => TG(14:0/24:0/22:5(7Z,10Z,13Z,16Z,19Z)) + Coenzyme A; catalysed by Diacylglycerol O-acyltransferase